Cardiolipin Biosynthesis CL(18:1(9Z)/18:4(6Z,9Z,12Z,15Z)/20:5(5Z,8Z,11Z,14Z,17Z)/20:3(11Z,14Z,17Z)) (SMP0292534)

Organism: Mus musculus
Category: Metabolite Pathway / Metabolic

Summary
Cardiolipin (CL) is an important component of the inner mitochondrial membrane where it constitutes about 20% of the total lipid composition. It is essential for the optimal function of numerous enzymes that are involved in mitochondrial energy metabolism (Wikipedia). Cardiolipin biosynthesis occurs mainly in the mitochondria, but there also exists an alternative synthesis route for CDP-diacylglycerol that takes place in the endoplasmic reticulum. This second route may supplement this pathway. All membrane-localized enzymes are coloured dark green in the image. First, dihydroxyacetone phosphate (or glycerone phosphate) from glycolysis is used by the cytosolic enzyme glycerol-3-phosphate dehydrogenase [NAD(+)] to synthesize sn-glycerol 3-phosphate. Second, the mitochondrial outer membrane enzyme glycerol-3-phosphate acyltransferase esterifies an acyl-group to the sn-1 position of sn-glycerol 3-phosphate to form 1-acyl-sn-glycerol 3-phosphate (lysophosphatidic acid or LPA). Third, the enzyme 1-acyl-sn-glycerol-3-phosphate acyltransferase converts LPA into phosphatidic acid (PA or 1,2-diacyl-sn-glycerol 3-phosphate) by esterifying an acyl-group to the sn-2 position of the glycerol backbone. PA is then transferred to the inner mitochondrial membrane to continue cardiolipin synthesis. Fourth, magnesium-dependent phosphatidate cytidylyltransferase catalyzes the conversion of PA into CDP-diacylglycerol. Fifth, CDP-diacylglycerol--glycerol-3-phosphate 3-phosphatidyltransferase synthesizes phosphatidylglycerophosphate (PGP). Sixth, phosphatidylglycerophosphatase and protein-tyrosine phosphatase dephosphorylates PGP to form phosphatidylglycerol (PG). Last, cardiolipin synthase catalyzes the synthesis of cardiolipin by transferring a phosphatidyl group from a second CDP-diacylglycerol to PG. It requires a divalent metal cation cofactor.

Reactions among these elements
1. Dihydroxyacetone phosphate + NADH => Glycerol 3-phosphate + NAD; catalysed by Glycerol-3-phosphate dehydrogenase [NAD(+)], cytoplasmic (Gpd1)
2. Oleoyl-CoA + Glycerol 3-phosphate => Coenzyme A + LysoPA(18:1(9Z)/0:0); catalysed by Glycerol-3-phosphate acyltransferase (Gpam), glycerol-3-phosphate acyltransferase
3. LysoPA(18:1(9Z)/0:0) + Stearidonoyl-CoA => Coenzyme A + PA(18:1(9Z)/18:4(6Z,9Z,12Z,15Z)); catalysed by 1-Acyl-sn-glycerol-3-phosphate acyltransferase epsilon

Proteins
Glycerol-3-phosphate dehydrogenase [NAD(+)], cytoplasmic (Gpd1, P13707); Glycerol-3-phosphate dehydrogenase [NAD(+)], cytoplasmic (Gpd1, Q5DTS5); 1-Acyl-sn-glycerol-3-phosphate acyltransferase epsilon (Agpat5, Q9D1E8); 1-acyl-sn-glycerol-3-phosphate acyltransferase epsilon (Agpat5, Q8CGN6); Phosphatidate cytidylyltransferase 2 (Cds2, Q99L43); Phosphatidate cytidylyltransferase 2 (Cds2, Q6NSU1); CDP-diacylglycerol--glycerol-3-phosphate 3-phosphatidyltransferase, mitochondrial (Pgs1, Q8BHF7); CDP-diacylglycerol--glycerol-3-phosphate 3-phosphatidyltransferase, mitochondrial (Pgs1, Q8R4R7); Phosphatidylglycerophosphatase and protein-tyrosine phosphatase 1 (Ptpmt1, Q66GT5); Phosphatidylglycerophosphatase and protein-tyrosine phosphatase 1 (Ptpmt1, Q9D622); Glycerol-3-phosphate acyltransferase; Cardiolipin synthase

Genes in the diagram
Gpam, Crls1

Metabolites
Coenzyme A; Cytidine monophosphate; Cytidine triphosphate; Dihydroxyacetone phosphate; Glycerol 3-phosphate; Hydrogen Ion; LysoPA(18:1(9Z)/0:0); NAD; NADH; Oleoyl-CoA; PA(18:1(9Z)/18:4(6Z,9Z,12Z,15Z)); PG(16:0/16:0); Phosphate; Pyrophosphate; Stearidonoyl-CoA; Water

References
PMID 3027100, PMID 3755721, PMID 3015943, PMID 1721057, PMID 16682971, PMID 16141072